Cofactor and Prosthetic Group Biosynthesis in Cellulomonas fimi ATCC 484
Subsystem of KBase model GCF_000212695.1, a genome-scale metabolic model of Cellulomonas fimi ATCC 484. It holds 4 reactions and 6 genes.
The model file names no subsystems; reactions are grouped by the subsystem or pathway that their identifiers have in BiGG, VMH, KEGG or MetaCyc, so a group may be only a fragment of its pathway.

- NADH + H+ + 2-C-methyl-D-erythritol2-4-cyclodiphosphate → H2O + NAD + 1-Hydroxy-2-methyl-2-butenyl 4-diphosphate in the cytosol. 2C-methyl-D-erythritol 2,4 cyclodiphosphate dehydratase, encoded by CELF_RS07670.
- ATP + L-Tyrosine + L-Cysteine + 1-deoxy-D-xylulose5-phosphate → H2O + CO2 + PPi + AMP + L-Alanine + 2 H+ + 4-Methyl-5--2-phosphoethyl-thiazole + 4-Hydroxy-benzylalcohol in the cytosol. thiazole phosphate synthesis, encoded by CELF_RS13890 and CELF_RS16975 and CELF_RS18900 and CELF_RS11070 and CELF_RS16170.
- S-Adenosyl-L-methionine + 2-Demethylmenaquinone 8 → S-Adenosyl-homocysteine + H+ + Menaquinone 8 in the cytosol. S-adenosylmethione:2-demethylmenaquinone methyltransferase, no gene assigned.
- H2O + NAD + AIR → NADH + 2 Formate + 4 H+ + 4-Amino-5-phosphomethyl-2-methylpyrimidine in the cytosol. 4-amino-2-methyl-5-phosphomethylpyrimidine synthetase, no gene assigned.

Genes: CELF_RS07670, CELF_RS13890, CELF_RS16975, CELF_RS18900, CELF_RS11070, CELF_RS16170